One subsystem of 487.517 (emmamglass/PATHGENN), a genome-scale metabolic model of Neisseria meningitidis: 5 reactions and 9 genes.
The model file names no subsystems; reactions are grouped by the subsystem or pathway that their identifiers have in BiGG, VMH, KEGG or MetaCyc, so a group may be only a fragment of its pathway.
The model names genes by KEGG entries, such as npu:Npun_R3683. These are probably homologs, not this organism's own genes.

1. Caffeoyl-CoA O-methyltransferase, EC 2.1.1.104
   S-Adenosyl-L-methionine + Caffeoyl-CoA <=> S-Adenosyl-homocysteine + Feruloyl-CoA + H+  (cytosol)
   Genes: npu:Npun_R3683

2. 2,3-Dehydroadipyl-Coa Hydratase, EC 4.2.1.17
   (3S)-3-Hydroxyadipyl-CoA <=> 5-Carboxy-2-pentenoyl-CoA + H2O  (cytosol)
   Genes: dex:HWD60_13890

3. 2-phenylacetamide amidohydrolase, EC 3.5.1.4
   2-Phenylacetamide + H2O + H+ <=> NH3 + PACT  (cytosol)
   Genes: lagg:B0E33_10030 or vei:Veis_0353

4. Phenylacetate-Coa Ligase, EC 6.2.1.30
   PACT + ATP + CoA => Phenylacetyl-CoA + PPi + AMP + 2 H+  (cytosol)
   Genes: dwd:DSCW_47150

5. Phenylalanine Transaminase, EC 2.6.1.1, 2.6.1.5, 2.6.1.57
   Phenylpyruvate + L-Glutamate <=> L-Phenylalanine + 2-Oxoglutarate  (cytosol)
   Genes: pmut:DPM13_18890 or nmw:NMAA_0383 or nma:NMA1937 or nmw:NMAA_1263

Genes: npu:Npun_R3683, dwd:DSCW_47150, dex:HWD60_13890, lagg:B0E33_10030, vei:Veis_0353, pmut:DPM13_18890, nmw:NMAA_0383, nma:NMA1937, nmw:NMAA_1263

Subsystem: Phenylalanine metabolism